One subsystem of AGORA2 Enterococcus faecalis B1532, a genome-scale metabolic model of Enterococcus faecalis B1532, version 2.01: 11 reactions and 12 genes.

1. adenylsuccinate lyase, EC 4.3.2.2
   N6-(1,2-Dicarboxyethyl)-AMP ⇌ AMP + Fumarate  (cytosol)
   Genes: S97_RS15215

2. adenylosuccinate lyase, EC 4.3.2.2
   (S)-2-[5-Amino-1-(5-phospho-D-ribosyl)imidazole-4-carboxamido]succinate ⇌ 5-Amino-1-(5-Phospho-D-ribosyl)imidazole-4-carboxamide + Fumarate  (cytosol)
   Genes: S97_RS15215

3. Phosphoribosylaminoimidazolecarboxamide Formyltransferase, EC 2.1.2.3
   10-Formyltetrahydrofolate + 5-Amino-1-(5-Phospho-D-ribosyl)imidazole-4-carboxamide ⇌ 5-Formamido-1-(5-phospho-D-ribosyl)imidazole-4-carboxamide + 5,6,7,8-Tetrahydrofolate  (cytosol)
   Genes: 1157344.3.1711_12.peg

4. IMP Cyclohydrolase, EC 2.1.2.3, 3.5.4.10
   H2O + IMP ⇌ 5-Formamido-1-(5-phospho-D-ribosyl)imidazole-4-carboxamide  (cytosol)
   Genes: 1157344.3.1711_12.peg

5. Glutamine Phosphoribosyldiphosphate Amidotransferase, EC 2.4.2.14
   L-glutamine + H2O + 5-Phospho-alpha-D-ribose 1-diphosphate → L-glutamate + Diphosphate + 5-Phospho-beta-D-ribosylamine  (cytosol)
   Genes: 1157344.3.1714.peg

6. phosphoribosylglycinamide synthetase, EC 6.3.4.13
   ATP + Glycine + 5-Phospho-beta-D-ribosylamine → ADP + N1-(5-Phospho-D-ribosyl)glycinamide + H+ + phosphate  (cytosol)
   Genes: 1157344.3.1710.peg

7. phosphoribosylglycinamide formyltransferase, irreversible, EC 2.1.2.2
   10-Formyltetrahydrofolate + N1-(5-Phospho-D-ribosyl)glycinamide → N2-Formyl-N1-(5-phospho-D-ribosyl)glycinamide + H+ + 5,6,7,8-Tetrahydrofolate  (cytosol)
   Genes: 1157344.3.1712_3.peg

8. Phosphoribosylformylglycinamidine Synthase, EC 6.3.5.3
   ATP + N2-Formyl-N1-(5-phospho-D-ribosyl)glycinamide + L-glutamine + H2O → ADP + 2-(Formamido)-N1-(5-phospho-D-ribosyl)acetamidine + L-glutamate + H+ + phosphate  (cytosol)
   Genes: 1157344.3.1715_5.peg or 1157344.3.1716_6.peg or 1157344.3.1717_7.peg

9. phosphoribosylaminoimidazole synthase, EC 6.3.3.1
   ATP + 2-(Formamido)-N1-(5-phospho-D-ribosyl)acetamidine → ADP + 5-amino-1-(5-phospho-D-ribosyl)imidazole + 2 H+ + phosphate  (cytosol)
   Genes: 1157344.3.1713_8.peg

10. Phosphoribosylaminoimidazole carboxylase, EC 4.1.1.21
   5-amino-1-(5-phospho-D-ribosyl)imidazole + ATP + Bicarbonate → 5-amino-1-(5-phospho-D-ribosyl)imidazole-4-carboxylate + ADP + H+ + phosphate  (cytosol)
   Genes: 1157344.3.1719_9.peg or 1157344.3.2210_15.peg

11. phosphoribosylaminoimidazolesuccinocarboxamide synthase, EC 6.3.2.6
   5-amino-1-(5-phospho-D-ribosyl)imidazole-4-carboxylate + L-aspartate + ATP → (S)-2-[5-Amino-1-(5-phospho-D-ribosyl)imidazole-4-carboxamido]succinate + ADP + H+ + phosphate  (cytosol)
   Genes: 1157344.3.1718_10.peg

Genes: S97_RS15215, 1157344.3.1711_12.peg, 1157344.3.1719_9.peg, 1157344.3.2210_15.peg, 1157344.3.1712_3.peg, 1157344.3.1714.peg, 1157344.3.1710.peg, 1157344.3.1713_8.peg, 1157344.3.1718_10.peg, 1157344.3.1715_5.peg, 1157344.3.1716_6.peg, 1157344.3.1717_7.peg

Subsystem: Purine synthesis